Cardiolipin Biosynthesis CL(18:1(9Z)/22:6(4Z,7Z,10Z,13Z,16Z,19Z)/20:2(11Z,14Z)/22:5(4Z,7Z,10Z,13Z,16Z)) (SMP0655424)

Organism: Rattus norvegicus
Category: Metabolite Pathway / Metabolic

Summary:
Cardiolipin (CL) is an important component of the inner mitochondrial membrane where it constitutes about 20% of the total lipid composition. It is essential for the optimal function of numerous enzymes that are involved in mitochondrial energy metabolism (Wikipedia). Cardiolipin biosynthesis occurs mainly in the mitochondria, but there also exists an alternative synthesis route for CDP-diacylglycerol that takes place in the endoplasmic reticulum. This second route may supplement this pathway. All membrane-localized enzymes are coloured dark green in the image. First, dihydroxyacetone phosphate (or glycerone phosphate) from glycolysis is used by the cytosolic enzyme glycerol-3-phosphate dehydrogenase [NAD(+)] to synthesize sn-glycerol 3-phosphate. Second, the mitochondrial outer membrane enzyme glycerol-3-phosphate acyltransferase esterifies an acyl-group to the sn-1 position of sn-glycerol 3-phosphate to form 1-acyl-sn-glycerol 3-phosphate (lysophosphatidic acid or LPA). Third, the enzyme 1-acyl-sn-glycerol-3-phosphate acyltransferase converts LPA into phosphatidic acid (PA or 1,2-diacyl-sn-glycerol 3-phosphate) by esterifying an acyl-group to the sn-2 position of the glycerol backbone. PA is then transferred to the inner mitochondrial membrane to continue cardiolipin synthesis. Fourth, magnesium-dependent phosphatidate cytidylyltransferase catalyzes the conversion of PA into CDP-diacylglycerol. Fifth, CDP-diacylglycerol--glycerol-3-phosphate 3-phosphatidyltransferase synthesizes phosphatidylglycerophosphate (PGP). Sixth, phosphatidylglycerophosphatase and protein-tyrosine phosphatase dephosphorylates PGP to form phosphatidylglycerol (PG). Last, cardiolipin synthase catalyzes the synthesis of cardiolipin by transferring a phosphatidyl group from a second CDP-diacylglycerol to PG. It requires a divalent metal cation cofactor.

References:
PMID 15057822, PMID 22673903, PMID 15489334, PMID 15632090